# Degradation of aromatic compounds - Phyllobacterium meliloti
KEGG pathway pmel01220
Organism: Phyllobacterium meliloti (Prokaryotes > Bacteria > Alphaproteobacteria > Phyllobacterium)
The steps and any description are KEGG's general ones. This genome's genes are matched to them by orthology.
Only part of this genome's gene assignments is listed here.
Class: Pathway map

## Reactions
- trans-Cinnamate => cis-3-(3-Carboxyethenyl)-3,5-cyclohexadiene-1,2-diol. trans-Cinnamate + Oxygen + NADH + H+ <=> cis-3-(3-Carboxyethenyl)-3,5-cyclohexadiene-1,2-diol + NAD+ (R06783, EC 1.14.12.19). Catalysed by 3-phenylpropionate/trans-cinnamate dioxygenase ferredoxin component: LLE53_000640.
- 2-Oxo-2,3-dihydrofuran-5-acetate => 3-Oxoadipate. 2-Oxo-2,3-dihydrofuran-5-acetate + H2O <=> 3-Oxoadipate (R02991, EC 3.1.1.24). Catalysed by 3-oxoadipate enol-lactonase: pcaD (LLE53_018905).
- 3,4-Dihydroxybenzoate => 3-Carboxy-cis,cis-muconate. 3,4-Dihydroxybenzoate + Oxygen <=> 3-Carboxy-cis,cis-muconate (R01631, EC 1.13.11.3). Catalysed by protocatechuate 3,4-dioxygenase, alpha subunit: pcaG (LLE53_018890); protocatechuate 3,4-dioxygenase, beta subunit: pcaH (LLE53_018895).
- 2-Carboxy-2,5-dihydro-5-oxofuran-2-acetate => 2-Oxo-2,3-dihydrofuran-5-acetate. 2-Carboxy-2,5-dihydro-5-oxofuran-2-acetate <=> 2-Oxo-2,3-dihydrofuran-5-acetate + CO2 (R03470, EC 4.1.1.44). Catalysed by 4-carboxymuconolactone decarboxylase: pcaC (LLE53_018900).
- 4-Hydroxybenzoate => 3,4-Dihydroxybenzoate. 4-Hydroxybenzoate + Oxygen + NADPH + H+ <=> 3,4-Dihydroxybenzoate + NADP+ + H2O (R01298, EC 1.14.13.2). Catalysed by p-hydroxybenzoate 3-monooxygenase: pobA (LLE53_018920).
- Phenylpropanoate => cis-3-(Carboxy-ethyl)-3,5-cyclo-hexadiene-1,2-diol. Phenylpropanoate + Oxygen + NADH + H+ <=> cis-3-(Carboxy-ethyl)-3,5-cyclo-hexadiene-1,2-diol + NAD+ (R06782, EC 1.14.12.19). Catalysed by 3-phenylpropionate/trans-cinnamate dioxygenase ferredoxin component: LLE53_000640.
- 1-Hydroxymethylnaphthalene => 1-Naphthaldehyde. 1-Hydroxymethylnaphthalene + NAD+ <=> 1-Naphthaldehyde + NADH + H+ (R06917, EC 1.1.1.1). Catalysed by S-(hydroxymethyl)glutathione dehydrogenase / alcohol dehydrogenase: LLE53_013280.
- (2-Naphthyl)methanol => 2-Naphthaldehyde. (2-Naphthyl)methanol + NAD+ <=> 2-Naphthaldehyde + NADH + H+ (R06927, EC 1.1.1.1). Catalysed by S-(hydroxymethyl)glutathione dehydrogenase / alcohol dehydrogenase: LLE53_013280.
